filtered-Reactions.tbl (DriesClose/Validation-PaRMMoSaHN): D-arabinose degradation I
Organism: an organism or community that the file does not name
3 reactions and 5 genes.

- H2O + NAD + Glycolaldehyde <-> 2 H+ + NADH + Glycolate in the cytosol. glycolaldehyde:NAD+ oxidoreductase (EC 1.2.1.21), encoded by HFBJIN_04055 or HFBJIN_11770 or HFBJIN_13430 or HFBJIN_25270.
- H2O + NAD + L-Lactaldehyde -> 2 H+ + NADH + L-Lactate in the cytosol. (S)-lactaldehyde:NAD+ oxidoreductase (EC 1.2.1.21), encoded by HFBJIN_04055 or HFBJIN_11770 or HFBJIN_13430 or HFBJIN_25270.
- ATP + L-Fuculose -> H+ + ADP + L-Fuculose1-phosphate in the cytosol. ATP:L-fuculose 1-phosphotransferase (EC 2.7.1.51), encoded by HFBJIN_22690.